tetrapyrrole biosynthesis II (from glycine) in an organism or community that the file does not name
Subsystem of UTI89 (PaulineGHG/aucomana), a genome-scale metabolic model of an organism or community that the file does not name. It holds 3 reactions and 3 genes.

1. delta-aminolevulinic acid dehydratase (PORPHOBILSYNTH-RXN)
   2 5-aminolevulinate -> 2 H2O + H+ + porphobilinogen  (cytosol)
   Genes: UTI89_C0388

2. porphobilinogen deaminase (OHMETHYLBILANESYN-RXN)
   4 porphobilinogen + H2O -> preuroporphyrinogen + 4 ammonium  (cytosol)
   Genes: UTI89_C4364

3. uroporphyrinogen-III synthase (UROGENIIISYN-RXN)
   preuroporphyrinogen -> H2O + uroporphyrinogen-III  (cytosol)
   Genes: UTI89_C4363

Genes: UTI89_C4364, UTI89_C0388, UTI89_C4363